bin46.fa_assembly.RAST.mdl (vicru93/Community-scale-metabolic-modelling-in-AD): One carbon pool by folate
Organism: an organism or community that the file does not name
9 reactions and 8 genes.
The model file names no subsystems; reactions are grouped by the subsystem or pathway that their identifiers have in BiGG, VMH, KEGG or MetaCyc, so a group may be only a fragment of its pathway.

1. 5-methyltetrahydrofolate:NADP+ oxidoreductase (rxn00910_c0), EC 1.5.1.20
   NADP + 5-Methyltetrahydrofolate <=> NADPH + H+ + 5-10-Methylenetetrahydrofolate  (cytosol)
   Genes: bin46.fa_assembly.RAST.CDS.103_mRNA and bin46.fa_assembly.RAST.CDS.103
   Rhea 19820; KEGG R01224; MetaNetX MNXR101752, MNXR141868

2. 5,10-methylenetetrahydrofolate:NADP+ oxidoreductase (rxn00907_c0), EC 1.5.1.5
   NADP + 5-10-Methylenetetrahydrofolate <=> NADPH + 5-10-Methenyltetrahydrofolate  (cytosol)
   Genes: bin46.fa_assembly.RAST.CDS.1251
   Rhea 22815; KEGG R01220; MetaNetX MNXR101749, MNXR141865

3. 5,10-Methenyltetrahydrofolate 5-hydrolase(decyclizing) (rxn01211_c0), EC 3.5.4.9
   H2O + 5-10-Methenyltetrahydrofolate <=> H+ + 10-Formyltetrahydrofolate  (cytosol)
   Genes: bin46.fa_assembly.RAST.CDS.1251
   Rhea 23703; KEGG R01655; MetaNetX MNXR101748

4. 5-Formiminotetrahydrofolate ammonia-lyase (cyclizing) (rxn01654_c0), EC 4.3.1.4
   NH3 + 5-10-Methenyltetrahydrofolate => 2 H+ + 5-Formiminotetrahydrofolate  (cytosol)
   Genes: bin46.fa_assembly.RAST.CDS.2150
   Rhea 22739; KEGG R02302; MetaNetX MNXR99667

5. S-Aminomethyldihydrolipoylprotein:(6S)-tetrahydrofolate aminomethyltransferase (ammonia-forming) (rxn01652_c0), EC 2.1.2.10
   H2O + 5-10-Methenyltetrahydrofolate <=> H+ + 5-Formyltetrahydrofolate  (cytosol)
   Genes: bin46.fa_assembly.RAST.CDS.1544_mRNA and bin46.fa_assembly.RAST.CDS.1544
   KEGG R02300; MetaNetX MNXR99614

6. 5-methyltetrahydrofolate:NAD+ oxidoreductase (rxn04954_c0), EC 1.5.1.20
   NAD + 5-Methyltetrahydrofolate <=> NADH + H+ + 5-10-Methylenetetrahydrofolate  (cytosol)
   Genes: bin46.fa_assembly.RAST.CDS.103_mRNA and bin46.fa_assembly.RAST.CDS.103
   Rhea 19824; KEGG R07168; MetaNetX MNXR101751, MNXR142121

7. Dihydrofolate:NADP+ oxidoreductase (rxn01602_c0), EC 1.5.1.3
   Folate + NADPH + H+ => NADP + Dihydrofolate  (cytosol)
   Rhea 31106; KEGG R02236; MetaNetX MNXR97400

8. 5,6,7,8-Tetrahydrofolate:NADP+ oxidoreductase (rxn00686_c0), EC 1.5.1.3
   NADPH + H+ + Dihydrofolate => NADP + Tetrahydrofolate  (cytosol)
   Rhea 15012, 15011; KEGG R00939; MetaNetX MNXR139012

9. Formate:tetrahydrofolate ligase (ADP-forming) (rxn00690_c0), EC 6.3.4.3
   ATP + Formate + Tetrahydrofolate => ADP + Phosphate + 10-Formyltetrahydrofolate  (cytosol)
   Genes: bin46.fa_assembly.RAST.CDS.1504_mRNA and bin46.fa_assembly.RAST.CDS.1504
   KEGG R00943; MetaNetX MNXR139016